# Glycerophospholipid metabolism - Chlamydia psittaci M56
KEGG pathway cpsm00564
Organism: Chlamydia psittaci M56 (Prokaryotes > Bacteria > Chlamydiota > Chlamydia)
Genes are placed on KEGG's reference pathway by orthology. The organism may not use every step.
Class: Metabolism > Lipid metabolism

[Phosphatidylethanolamine (PE) biosynthesis, PA => PS => PE (module M00093, complete in this genome)]
1. Phosphatidate => CDP-diacylglycerol. CTP + Phosphatidate <=> Diphosphate + CDP-diacylglycerol (R01799, EC 2.7.7.41). Catalysed by phosphatidate cytidylyltransferase: B602_0197.
2. CDP-diacylglycerol => Phosphatidylserine. CDP-diacylglycerol + L-Serine <=> CMP + Phosphatidylserine (R01800, EC 2.7.8.8). Catalysed by CDP-diacylglycerol---serine O-phosphatidyltransferase: B602_0835.
3. Phosphatidylserine => Phosphatidylethanolamine. Phosphatidylserine <=> Phosphatidylethanolamine + CO2 (R02055, EC 4.1.1.65). Catalysed by phosphatidylserine decarboxylase: psd (B602_0998).

[Further reactions]
  sn-Glycerol 3-phosphate <=> Glycerone phosphate. sn-Glycerol 3-phosphate + NAD+ <=> Glycerone phosphate + NADH + H+ (R00842, EC 1.1.1.94). Catalysed by glycerol-3-phosphate dehydrogenase (NAD(P)+): B602_0980.
  1-Acyl-sn-glycerol 3-phosphate => Phosphatidate. Phosphatidate + CoA <=> 1-Acyl-sn-glycerol 3-phosphate + Acyl-CoA (R02241, EC 2.3.1.51). Catalysed by 1-acyl-sn-glycerol-3-phosphate acyltransferase: B602_0903, B602_0195.
  sn-Glycerol 3-phosphate <=> Glycerone phosphate. sn-Glycerol 3-phosphate + NADP+ <=> Glycerone phosphate + NADPH + H+ (R00844, EC 1.1.1.94). Catalysed by glycerol-3-phosphate dehydrogenase (NAD(P)+): B602_0980.
  sn-Glycerol 3-phosphate => 1-Acyl-sn-glycerol 3-phosphate. sn-Glycerol 3-phosphate + Acyl-CoA <=> 1-Acyl-sn-glycerol 3-phosphate + CoA (R00851, EC 2.3.1.15). Catalysed by glycerol-3-phosphate O-acyltransferase: B602_0871.
  CDP-diacylglycerol => Phosphatidylglycerophosphate. CDP-diacylglycerol + sn-Glycerol 3-phosphate <=> CMP + Phosphatidylglycerophosphate (R01801, EC 2.7.8.5). Catalysed by CDP-diacylglycerol---glycerol-3-phosphate 3-phosphatidyltransferase: B602_0883, B602_0140.

[Modules complete in this genome]
  Phosphatidylethanolamine (PE) biosynthesis, PA => PS => PE (M00093)
